Vitamin B6 metabolism in Campylobacter hyointestinalis subsp. hyointestinalis LMG 9260
Subsystem of AGORA 1.03 Campylobacter hyointestinalis subsp. hyointestinalis LMG 9260, a genome-scale metabolic model of Campylobacter hyointestinalis subsp. hyointestinalis LMG 9260. It holds 9 reactions and 6 genes.

- D-Erythrose 4-phosphate + Water + Nicotinamide adenine dinucleotide <=> 4-Phospho-D-erythronate + 2 proton + Nicotinamide adenine dinucleotide - reduced in the cytosol. Erythrose 4-phosphate dehydrogenase (EC 1.2.1.72), encoded by g.240203.CDS.790.
- L-glutamate(1-) + 2-Oxo-3-hydroxy-4-phosphobutanoate <=> 2-Oxoglutarate + O-Phospho-4-hydroxy-L-threonine in the cytosol. O-Phospho-4-hydroxy-L-threonine:2-oxoglutarate aminotransferase (EC 2.6.1.52), encoded by g.240203.CDS.228.
- Water + O-Phospho-4-hydroxy-L-threonine => 4-Hydroxy-L-threonine + hydrogenphosphate in the cytosol. 4-Hydroxy-L-threonine synthase (EC 4.2.3, 4.2.3.1), encoded by g.240203.CDS.1643.
- Nicotinamide adenine dinucleotide + O-Phospho-4-hydroxy-L-threonine <=> 2-Amino-3-oxo-4-phosphonooxybutyrate + proton + Nicotinamide adenine dinucleotide - reduced in the cytosol. NAD-dependent threonine 4-phosphate dehydrogenase, encoded by g.240203.CDS.356 or g.240203.CDS.356.
- 2-Amino-3-oxo-4-phosphonooxybutyrate + proton => 3-Amino-2-oxopropyl phosphate + carbon dioxide in the cytosol. 4-hydroxythreonine-4-phosphate dehydrogenase, encoded by g.240203.CDS.356.
- 3-Amino-2-oxopropyl phosphate + 1-deoxy-D-xylulose 5-phosphate => 2 Water + proton + Pyridoxine 5-phosphate + hydrogenphosphate in the cytosol. pyridoxine 5-phosphate synthase, encoded by g.240203.CDS.3.
- ATP + Pyridoxamine => ADP + proton + Pyridoxamine 5-phosphate in the cytosol. Pyridoxamine Kinase (EC 2.7.1.35), encoded by g.240203.CDS.776.
- ATP + Pyridoxal => ADP + proton + Pyridoxal 5-phosphate in the cytosol. Pyridoxal Kinase (EC 2.7.1.35), encoded by g.240203.CDS.776.
- ATP + Pyridoxine => ADP + proton + Pyridoxine 5-phosphate in the cytosol. Pyridoxine Kinase (EC 2.7.1.35), encoded by g.240203.CDS.776.